Lachnobacterium_bovis_NK4B19_[LacbovNK4B19_FD]-draft (thh32/MiMiC2): serotonin degradation
Organism: Lachnobacterium bovis NK4B19
5 reactions and 3 genes.

- H+ + NADH + Propanal ⇌ NAD + Optal in the cytosol. Propane-1,3-diol:NAD+ 1-oxidoreductase (EC 1.1.1.202), encoded by scaffold00011_57264_56065 or scaffold00056_5789_4749. KEGG R02377; MetaNetX MNXR95727.
- H2O + O2 + Tyramine → NH3 + H2O2 + 4-Hydroxyphenylacetaldehyde in the cytosol. Tyramine:oxygen oxidoreductase(deaminating)(flavin-containing) (EC 1.4.3.21), encoded by scaffold00003_67252_68499. KEGG R02382; MetaNetX MNXR104996.
- H2O + O2 + Aminoacetone → NH3 + H2O2 + 2-Oxopropanal in the cytosol. Aminoacetone:oxygen oxidoreductase(deaminating)(flavin-containing) (EC 1.4.3.21), encoded by scaffold00003_67252_68499. KEGG R02529; MetaNetX MNXR95149.
- H2O + O2 + Phenethylamine → NH3 + H2O2 + alpha-Tolualdehyde in the cytosol. Phenethylamine:oxygen oxidoreductase (deaminating) (EC 1.4.3.21), encoded by scaffold00003_67252_68499. KEGG R02613; MetaNetX MNXR102461.
- H2O + O2 + Dopamine → NH3 + H2O2 + Protocatechuatealdehyde in the cytosol. 4-(2-Aminoethyl)-1,2-benzenediol:oxygen oxidoreductase(deaminating)(flavin-containing) (EC 1.4.3.21), encoded by scaffold00003_67252_68499. KEGG R04300; MetaNetX MNXR94989.